AGORA 1.03 Abiotrophia defectiva ATCC 49176: genome-scale metabolic model of Abiotrophia defectiva ATCC 49176
AGORA reconstructs the metabolism of human gut microbes semi-automatically (Magnusdottir et al. 2017, PMID 27893703).

The model has 1073 reactions, 955 metabolites and 609 genes. Metabolites by compartment: cytosol 842, extracellular space 113.

Subsystems (reactions, genes):
- Glycerophospholipid metabolism: 162, 20
- Exchange/demand reaction: 123, 104
- Transport, extracellular: 119, 94
- Fatty acid synthesis: 98, 9
- Nucleotide interconversion: 59, 23
- Cell wall biosynthesis: 41, 18
- Glycolysis/gluconeogenesis: 26, 30
- Valine, leucine, and isoleucine metabolism: 23, 11
- Starch and sucrose metabolism: 23, 13
- NAD metabolism: 19, 14
- Pyruvate metabolism: 18, 23
- Peptide metabolism: 18, 4
- Terpenoid backbone biosynthesis: 18, 11
- Pentose phosphate pathway: 17, 24
- Methionine and cysteine metabolism: 16, 12
- Pyrimidine synthesis: 15, 16
- Aminosugar metabolism: 14, 16
- Arginine and proline metabolism: 14, 16
- Glycine, serine, alanine, and threonine metabolism: 14, 14
- Ubiquinone and other terpenoid-quinone biosynthesis: 13, 0
- Histidine metabolism: 12, 10
- Purine synthesis: 11, 10
- Folate metabolism: 11, 8
- Phenylalanine metabolism: 11, 13
- Pyrimidine catabolism: 11, 8
- Citric acid cycle: 11, 7
- Purine catabolism: 9, 6
- Fructose and mannose metabolism: 9, 11
- Glyoxylate and dicarboxylate metabolism: 9, 8
- Lysine metabolism: 8, 7
- Vitamin B6 metabolism: 7, 5
- Pentose and glucuronate interconversions: 7, 7
- CoA synthesis: 7, 6
- Alanine and aspartate metabolism: 7, 12
- Thiamine metabolism: 7, 8
- Plant polysaccharide degradation: 6, 5
- Glutamate metabolism: 6, 4
- Vitamin B12 metabolism: 5, 0
- Vitamin B2 metabolism: 5, 6
- Galactose metabolism: 5, 6
- Unassigned: 5, 6
- Propanoate metabolism: 4, 7
- Nucleotide salvage pathway: 4, 3
- Butanoate metabolism: 4, 3
- Cholesterol metabolism: 4, 3
- Tryptophan metabolism: 4, 2
- Urea cycle: 3, 2
- Tyrosine metabolism: 3, 2
- beta-Alanine metabolism: 2, 1
- Fatty acid oxidation: 2, 3
- Glutathione metabolism: 2, 4
- Reactions with no subsystem: 2, 15
- Nucleotide sugar metabolism: 2, 2
- Lipopolysaccharide biosynthesis: 2, 2
- Stickland reaction: 2, 0
- ROS detoxification: 2, 4
- Aminobenzoate degradation: 1, 1
- Methane metabolism: 1, 2
- Biotin metabolism: 1, 3
- Heme synthesis: 1, 1
- tRNA Charging: 1, 1
- Miscellaneous: 1, 0
- Naphthalene degradation: 1, 1
- Oxidative phosphorylation: 1, 1
- Biosynthesis of siderophore group nonribosomal peptides: 1, 1
- Selenoamino acid metabolism: 1, 1
- Others: 1, 1
- Sulfur metabolism: 1, 2

Biomass reaction biomass087: 0.0079397 10-Formyltetrahydrofolate + 0.0079397 2-Demethylmenaquinone 8 + 0.0079397 5-Methyltetrahydrofolate + 0.0079397 acyl carrier protein + 0.0018061 Peptidoglycan polymer (n subunits) + 0.0079397 Adenosylcobalamin + 0.0018061 Anteisoheptadecanoyllipoteichoic acid (n=24), linked, unsubstituted + 0.0018061 Anteisoheptadecanoyllipoteichoic acid (n=24), linked, N-acetyl-D-glucosamine + 0.0018061 Anteisoheptadecanoyllipoteichoic acid (n=24), linked, D-alanine substituted + 0.0018061 Anteisoheptadecanoyllipoteichoic acid (n=24), linked, glucose substituted + 0.26756 L-alanine + 0.0079397 S-Adenosyl-L-methionine + 0.1934 L-argininium(1+) + 0.14833 L-asparagine + 0.14833 L-aspartate(1-) + 41.2914 ATP + 0.0079397 calcium(2+) + 0.0079397 Chloride + 0.0085871 cardiolipin (tetraoctadecanoyl, n-C18:0) + 0.0085871 cardiolipin (14-methyl-hexadecanoyl, anteiso-C17) + 0.0085871 cardiolipin (15-methyl-hexadecanoyl, iso-C17) + 0.0079397 Coenzyme A + 0.0079397 Co2+ + 0.026124 CTP + 0.0079397 Cu2+ + 0.056954 L-cysteine + 0.0169 dATP + 0.0099768 dCTP + 0.0099768 dGTP + DNA replication + 0.0169 dTTP + 0.0079397 Flavin adenine dinucleotide oxidized + 0.0079397 Fe2+ + 0.0079397 Fe3+ + 0.26101 L-glutamine + 0.26101 L-glutamate(1-) + 0.40933 Glycine + 0.0018061 glycerol teichoic acid (n=45), linked, unsubstituted + 0.0018061 glycerol teichoic acid (n=45), linked, D-ala substituted + 0.0018061 glycerol teichoic acid (n=45), linked, glucose substituted + 0.0079397 Reduced glutathione + 0.042403 GTP + 37.16 Water + 0.081948 L-histidine + 0.0018061 Isoheptadecanoyllipoteichoic acid (n=24), linked, unsubstituted + 0.0018061 Isoheptadecanoyllipoteichoic acid (n=24), linked, N-acetyl-D-glucosamine + 0.0018061 Isoheptadecanoyllipoteichoic acid (n=24), linked, D-alanine substituted + 0.0018061 Isoheptadecanoyllipoteichoic acid (n=24), linked, glucose substituted + 0.27043 L-isoleucine + 0.0079397 potassium + 0.34746 L-leucine + 0.3237 L-lysinium(1+) + 0.1135 L-methionine + 0.0079397 magnesium + 0.0079397 Mn2+ + 0.0079397 Menaquinone 8 + 0.0079397 Nicotinamide adenine dinucleotide + 0.0079397 Nicotinamide adenine dinucleotide phosphate + 0.0085871 phosphatidylethanolamine (dioctadecanoyl, n-C18:0) + 0.0085871 Phosphatidylethanolamine (14-methyl-hexadecanoyl, anteiso-C17) + 0.0085871 Phosphatidylethanolamine (15-methyl-hexadecanoyl, iso-C17) + 0.0085871 Phosphatidylglycerol (dioctadecanoyl, n-C18:0) + 0.0085871 Phosphatidylglycerol (14-methyl-hexadecanoyl, anteiso-C17) + 0.0085871 Phosphatidylglycerol (15-methyl-hexadecanoyl, iso-C17) + 0.17619 L-phenylalanine + 0.0079397 Protoheme + 0.16103 L-proline + Protein biosynthesis + 0.0079397 Putrescine + 0.0079397 Pyridoxal 5-phosphate + 0.0079397 Ubiquinone-8 + 0.0079397 Riboflavin + RNA transcription + 0.21675 L-serine + 0.0079397 Siroheme + 0.0079397 sulfate + 0.0079397 Spermidine + 0.0018061 Stearoyllipoteichoic acid (n=24), linked, unsubstituted + 0.0018061 Stearoyllipoteichoic acid (n=24), linked, N-acetyl-D-glucosamine + 0.0018061 Stearoyllipoteichoic acid (n=24), linked, D-alanine substituted + 0.0018061 Stearoyllipoteichoic acid (n=24), linked, glucose substituted + 0.0018061 minor teichoic acid (acetylgalactosamine glucose phosphate, n=30) + 0.0079397 5,6,7,8-Tetrahydrofolate + 0.0079397 Thiamine diphosphate + 0.18684 L-threonine + 0.054496 L-tryptophan + 0.11104 L-tyrosine + 0.0018061 Undecaprenyl diphosphate + 0.028225 UTP + 0.30772 L-valine + 0.0079397 Zinc => 0.0072242 Peptidoglycan polymer (n-1 subunits) + 41.257 ADP + 0.0079397 apoprotein + Produced biomass + 0.0079397 Cobinamide + 0.0079397 5,6-Dimethylbenzimidazole + 41.257 proton + 41.2491 hydrogenphosphate + 0.1849 Diphosphate